Automatically generated model for Zebrafish-Liver-het - Zebrafish-Liver-het (SimonLammmm/ad-pd-retinoid): Fatty acid oxidation
Organism: an organism or community that the file does not name
10 reactions.
The model file names no subsystems; reactions are grouped by the subsystem or pathway that their identifiers have in BiGG, VMH, KEGG or MetaCyc, so a group may be only a fragment of its pathway.

- NADP+ + Dodecanoyl-CoA (n-C12:0CoA) → NADPH + H+ + Trans-Dodec-2-enoyl-CoA in the mitochondrial matrix. trans-Dodec-2-enoyl-CoA reductase [mitochondrial inner membrane] (EC 1.3.1.38), no gene assigned.
- (S)-3-Hydroxydodecanoyl-CoA ⇌ H2O + Trans-Dodec-2-enoyl-CoA in the mitochondrial matrix. (S)-3-Hydroxydodecanoyl-CoA hydro-lyase [mitochondria] (EC 4.2.1.17), no gene assigned.
- NAD+ + (S)-3-Hydroxytetradecanoyl-CoA ⇌ NADH + 3-Oxotetradecanoyl-CoA in the mitochondrial matrix. (S)-3-Hydroxytetradecanoyl-CoA:NAD+ oxidoreductase [mitochondria] (EC 1.1.1.35, 1.1.1.211), no gene assigned.
- NAD+ + (S)-3-Hydroxydodecanoyl-CoA ⇌ NADH + H+ + 3-Oxododecanoyl-CoA in the mitochondrial matrix. (S)-3-hydroxydodecanoyl-CoA:NAD+ oxidoreductase [mitochondria] (EC 1.1.1.35, 1.1.1.211), no gene assigned.
- NAD+ + (S)-3-Hydroxydecanoyl-CoA ⇌ NADH + H+ + 3-Oxodecanoyl-CoA in the mitochondrial matrix. (S)-hydroxydecanoyl-CoA:NAD+ oxidoreductase [mitochondria] (EC 1.1.1.35, 1.1.1.211), no gene assigned.
- (S)-3-Hydroxydecanoyl-CoA ⇌ H2O + Trans-Dec-2-enoyl-CoA in the mitochondrial matrix. (S)-Hydroxydecanoyl-CoA hydro-lyase [mitochondria] (EC 4.2.1.17), no gene assigned.
- NADPH + H+ + Trans-Dec-2-enoyl-CoA → NADP+ + Decanoyl-CoA (n-C10:0CoA) in the mitochondrial matrix. trans-Dec-2-enoyl-CoA reductase [mitochondrial inner membrane] (EC 1.3.1.38), no gene assigned.
- H2O [cytoplasm] + Lnlncacoa c [membrane] → CoA [cytoplasm] + Linolenate [membrane]. acyl-CoA thioesterase family protein [cytosol] (EC 3.1.2.2), no gene assigned.
- Propanoyl-CoA + L-Carnitine → CoA + propionyl-carnitine in the cytoplasm. production of propionylcarnitine [cytosol], no gene assigned.
- 5 H2O [mitochondrial matrix] + 5 NAD+ [mitochondrial matrix] + 5 CoA [mitochondrial matrix] + 2 FAD [mitochondrial matrix] + Lnlncacoa c [membrane] → 5 NADH [mitochondrial matrix] + 5 Acetyl-CoA [mitochondrial matrix] + 5 H+ [mitochondrial matrix] + 2 FADH2 [mitochondrial matrix] + Octanoyl-CoA (n-C8:0CoA) [mitochondrial matrix]. Beta oxidation of fatty acid [mitochondrial outer membrane] (EC 6.2.1.3), no gene assigned.